Methionine Biosynthesis in Rhodopseudomonas palustris CGA009
Subsystem of Rhodopseudomonas_palustris_CGA009_SEED_model (yw595/SEED), a genome-scale metabolic model of Rhodopseudomonas palustris CGA009. It holds 21 reactions and 25 genes.

1. 5-methyltetrahydrofolate:NAD+ oxidoreductase (rxn04954), EC 1.5.1.20
   NAD + 5-Methyltetrahydrofolate <=> NADH + H+ + 5-10-Methylenetetrahydrofolate  (cytosol)
   Genes: peg.3682

2. 5-methyltetrahydrofolate:NADP+ oxidoreductase (rxn00910), EC 1.5.1.20
   NADP + 5-Methyltetrahydrofolate <=> NADPH + H+ + 5-10-Methylenetetrahydrofolate  (cytosol)
   Genes: peg.3682

3. L-Homoserine:NADP+ oxidoreductase (rxn01302), EC 1.1.1.3
   NADP + L-Homoserine <=> NADPH + H+ + L-Aspartate4-semialdehyde  (cytosol)
   Genes: peg.2489

4. serine O-acetyltransferase (rxn00423), EC 2.3.1.30
   Acetyl-CoA + L-Serine => CoA + O-Acetyl-L-serine  (cytosol)
   Genes: (peg.1419) or (peg.3411)

5. O3-Acetyl-L-serine acetate-lyase (adding hydrogen sulfide) (rxn00649), EC 2.5.1.65
   H2S + O-Acetyl-L-serine => Acetate + H+ + L-Cysteine  (cytosol)
   Genes: (peg.554) or (peg.2553)

6. O-Acetyl-L-homoserine acetate-lyase (adding methanethiol) (rxn06078), EC 2.5.1.49
   H2S2O3 + O-Acetyl-L-homoserine + trdrd <=> Acetate + Sulfite + Homocysteine + trdox  (cytosol)
   Genes: (peg.1559) or (peg.2337 and peg.2338) or (peg.2350) or (peg.2749) or (peg.4230) or (peg.4568) or (peg.4743)

7. cysteine synthase (Thiosulfate) (rxn05733), EC 4.2.99.8
   H2S2O3 + O-Acetyl-L-serine + trdrd <=> Acetate + Sulfite + L-Cysteine + trdox  (cytosol)
   Genes: peg.554

8. L-Cysteine L-homocysteine-lyase (deaminating) (rxn00566), EC 4.4.1.1
   H2O + L-Cysteine => NH3 + Pyruvate + H2S  (cytosol)
   Genes: (peg.2345) or (peg.2544)

9. O-Acetyl-L-homoserine acetate-lyase (adding methanethiol) (rxn00952), EC 2.5.1.49
   H2S + O-Acetyl-L-homoserine => Acetate + H+ + Homocysteine  (cytosol)
   Genes: (peg.1559) or (peg.2337 and peg.2338) or (peg.2350) or (peg.2749) or (peg.4230) or (peg.4568) or (peg.4743)

10. 5-Methyltetrahydropteroyltri-L-glutamate:L-homocysteine (rxn03052), EC 2.1.1.14
   Homocysteine + 5-Methyltetrahydropteroyltri-L-glutamate <=> L-Methionine + Tetrahydropteroyltri-L-glutamate  (cytosol)
   Genes: peg.2383

11. ATP:L-methione S-adenosyltransferase (rxn00126), EC 2.5.1.6
   H2O + ATP + L-Methionine => Phosphate + PPi + S-Adenosyl-L-methionine  (cytosol)
   Genes: peg.3995

12. 5-Methyltetrahydrofolate:L-homocysteine S-methyltransferase (rxn00693), EC 2.1.1.14
   Homocysteine + 5-Methyltetrahydrofolate <=> L-Methionine + Tetrahydrofolate  (cytosol)
   Genes: peg.3683

13. L-Serine hydro-lyase (adding homocysteine) (rxn00953), EC 4.2.1.22
   L-Serine + Homocysteine <=> H2O + Cystathionine  (cytosol)
   Genes: peg.2344

14. L-Cystathionine Lysteine-lyase (deaminating) (rxn00742), EC 4.4.1.1
   H2O + Cystathionine => NH3 + L-Cysteine + 2-Oxobutyrate  (cytosol)
   Genes: peg.2345

15. Cystathionine L-homocysteine-lyase (deaminating) (rxn00950), EC 4.4.1.8
   H2O + Cystathionine => NH3 + Pyruvate + Homocysteine  (cytosol)
   Genes: peg.2544

16. O-Succinyl-L-homoserine succinate-lyase (adding cysteine) (rxn05957), EC 2.5.1.48
   H2S + O-Succinyl-L-homoserine <=> Succinate + H+ + Homocysteine  (cytosol)
   Genes: (peg.1559) or (peg.2749) or (peg.4230) or (peg.4568)

17. S-Adenosyl-L-homocysteine hydrolase (rxn00141), EC 3.3.1.1
   H2O + S-Adenosyl-homocysteine <=> Homocysteine + Adenosine  (cytosol)
   Genes: peg.3994

18. ATP:L-homoserine O-phosphotransferase (rxn01300), EC 2.7.1.39
   ATP + L-Homoserine <=> ADP + O-Phospho-L-homoserine  (cytosol)
   Genes: peg.4249

19. S-Adenosyl-L-homocysteine homocysteinylribohydrolase (rxn00143), EC 3.2.2.9
   H2O + S-Adenosyl-homocysteine <=> Adenine + S-Ribosylhomocysteine  (cytosol)
   Genes: peg.3719

20. Acetyl-CoA:L-homoserine O-acetyltransferase (rxn01303), EC 2.3.1.31
   Acetyl-CoA + L-Homoserine => CoA + O-Acetyl-L-homoserine  (cytosol)
   Genes: peg.4416

21. Succinyl-CoA:L-homoserine O-succinyltransferase (rxn01304), EC 2.3.1.46
   Succinyl-CoA + L-Homoserine => CoA + O-Succinyl-L-homoserine  (cytosol)
   Genes: peg.4567

Genes: peg.1559, peg.2337, peg.2338, peg.2350, peg.2749, peg.4230, peg.4568, peg.4743, peg.3682, peg.2383, peg.2489, peg.1419, peg.3411, peg.2345, peg.554, peg.2553, peg.4249, peg.2544, peg.3719, peg.4416, peg.3995, peg.2344, peg.3994, peg.3683, peg.4567